Inorganic Ion Transport and Metabolism in Escherichia coli (genome 562.61705)
Subsystem of BiGGr 562_61705, a genome-scale metabolic model of Escherichia coli (genome 562.61705). It holds 68 reactions and 68 genes.
The model file names no subsystems; reactions are grouped by the subsystem or pathway that their identifiers have in BiGG, VMH, KEGG or MetaCyc, so a group may be only a fragment of its pathway.

- ATP(4-) [cytosol] + H2O [cytosol] + sulfate [periplasm] → ADP(3-) [cytosol] + hydron [cytosol] + phosphate [cytosol] + sulfate [cytosol]. sulfate transport via ABC system (periplasm) (EC 3.6.3.25), encoded by (FDFLGJJA_03184 and FDFLGJJA_03185 and FDFLGJJA_03183 and FDFLGJJA_03186) or (FDFLGJJA_01447 and FDFLGJJA_01448 and FDFLGJJA_01446) or (FDFLGJJA_03183 and FDFLGJJA_03184 and FDFLGJJA_03185 and FDFLGJJA_00036).
- hydron [periplasm] + nitrite [periplasm] ⇌ hydron [cytosol] + nitrite [cytosol]. nitrite transport in via proton symport, reversible (periplasm), encoded by FDFLGJJA_01950 or FDFLGJJA_04223.
- 2 chloride [periplasm] + hydron [cytosol] → 2 chloride [cytosol] + hydron [periplasm]. chloride transport out via proton antiport (2:1) (periplasm), encoded by FDFLGJJA_00804.
- hydron [periplasm] + potassium(1+) [periplasm] → hydron [cytosol] + potassium(1+) [cytosol]. potassium transport in via proton symport (periplasm), encoded by (FDFLGJJA_04737 and FDFLGJJA_02097 and FDFLGJJA_04144) or FDFLGJJA_01976 or FDFLGJJA_04618.
- 4 glutathionate(1-) + 2 hydron + selenite(2-) → selenodiglutathione(2-) + glutathione disulfide(2-) + 3 H2O in the cytosol. selenate glutathione reductase, no gene assigned.
- selenodiglutathione(2-) + hydron + NADPH(4-) → glutathioselenol(1-) + glutathionate(1-) + NADP(3-) in the cytosol. selenate glutathione reductase II, no gene assigned.
- glutathioselenol(1-) + NADPH(4-) → glutathionate(1-) + NADP(3-) + selanide in the cytosol. selenate glutathione reductase III, no gene assigned.
- arsenate(3-) + 2 glutathionate(1-) → arsenite(3-) + glutathione disulfide(2-) + H2O in the cytosol. arsenate reductase (EC 1.20.4.1), encoded by FDFLGJJA_03235.
- 2 hydron [cytosol] + magnesium(2+) [periplasm] ⇌ 2 hydron [periplasm] + magnesium(2+) [cytosol]. magnesium (Mg+2) transport in/out via proton antiport (periplasm), no gene assigned.
- aerobactinate(3-) [cytosol] + hydron [periplasm] → aerobactinate(3-) [periplasm] + hydron [cytosol]. aerobactin secretion (to periplasm), no gene assigned.
- enterobactin [periplasm] + hydron [periplasm] → enterobactin [extracellular space] + hydron [cytosol]. enterochelin transport (secretion periplasm), encoded by FDFLGJJA_03893.
- 4 iron(2+) + 4 hydron + dioxygen → 4 iron(3+) + 2 H2O in the periplasm. ferroxidase (EC 1.16.3.1), encoded by FDFLGJJA_00772 or FDFLGJJA_04191.
- ATP(4-) [cytosol] + iron(3+) [periplasm] + H2O [cytosol] → ADP(3-) [cytosol] + iron(3+) [cytosol] + hydron [cytosol] + phosphate [cytosol]. iron (III) transport via ABC system (periplasm to cytoplasm) (EC 3.6.3.30), no gene assigned.
- cadmium(2+) [cytosol] + hydron [periplasm] → cadmium(2+) [periplasm] + hydron [cytosol]. cadmium (Cd+2) transport out via proton antiport (periplasm), encoded by FDFLGJJA_00033 or FDFLGJJA_01435.
- cadmium(2+) [periplasm] → cadmium(2+) [cytosol]. cadmium (+2) transport in via permease (no H+), encoded by FDFLGJJA_03897.
- ATP(4-) [cytosol] + cadmium(2+) [cytosol] + H2O [cytosol] → ADP(3-) [cytosol] + cadmium(2+) [periplasm] + hydron [cytosol] + phosphate [cytosol]. Cadmium (Cd+2) ABC transporter (periplasm) (EC 3.6.3.3, 3.6.3.46), encoded by FDFLGJJA_04327.
- iron(2+) [periplasm] + hydron [periplasm] → iron(2+) [cytosol] + hydron [cytosol]. iron (II) transport in via proton symport (periplasm), encoded by FDFLGJJA_03154.
- iron(2+) [cytosol] + hydron [periplasm] → iron(2+) [periplasm] + hydron [cytosol]. iron (Fe+2) transport out via proton antiport (periplasm), encoded by FDFLGJJA_00033.
- ATP(4-) [cytosol] + iron(2+) [periplasm] + H2O [cytosol] → ADP(3-) [cytosol] + iron(2+) [cytosol] + hydron [cytosol] + phosphate [cytosol]. iron (II) transport via ABC system (periplasm), encoded by FDFLGJJA_04259.
- iron(2+) [periplasm] → iron(2+) [cytosol]. iron (+2) transport in via permease (no H+), encoded by FDFLGJJA_03897.
- 3 hydron [periplasm] + 2 sodium(1+) [cytosol] → 3 hydron [cytosol] + 2 sodium(1+) [periplasm]. sodium proton antiporter (H:NA is 1.5) (periplasm), encoded by FDFLGJJA_01907.
- calcium(2+) [cytosol] + sodium(1+) [periplasm] ⇌ calcium(2+) [periplasm] + sodium(1+) [cytosol]. calcium / sodium antiporter (1:1), encoded by FDFLGJJA_04052.
- 2 hydron [periplasm] + sodium(1+) [cytosol] → 2 hydron [cytosol] + sodium(1+) [periplasm]. sodium proton antiporter (H:NA is 2) (periplasm), encoded by FDFLGJJA_00669.
- hydron [periplasm] + sodium(1+) [cytosol] → hydron [cytosol] + sodium(1+) [periplasm]. sodium transport out via proton antiport (cytoplasm to periplasm), encoded by FDFLGJJA_01524 or FDFLGJJA_01942.
- hydron [periplasm] + zinc(2+) [cytosol] → hydron [cytosol] + zinc(2+) [periplasm]. zinc (Zn+2) transport out via proton antiport (periplasm), encoded by FDFLGJJA_00033 or FDFLGJJA_01435.
- ATP(4-) [cytosol] + H2O [cytosol] + zinc(2+) [periplasm] → ADP(3-) [cytosol] + hydron [cytosol] + phosphate [cytosol] + zinc(2+) [cytosol]. zinc (Zn+2) transport via ABC system (periplasm) (EC 3.6.3.5), encoded by FDFLGJJA_02584 and FDFLGJJA_02583 and FDFLGJJA_02582.
- ATP(4-) [cytosol] + H2O [cytosol] + zinc(2+) [cytosol] → ADP(3-) [cytosol] + hydron [cytosol] + phosphate [cytosol] + zinc(2+) [periplasm]. Zinc (Zn+2) ABC transporter, efflux (periplasm) (EC 3.6.3.5), encoded by FDFLGJJA_04327.
- zinc(2+) [periplasm] → zinc(2+) [cytosol]. zinc transport in via permease (no H+), encoded by FDFLGJJA_03897.
- hydron [periplasm] + potassium(1+) [cytosol] → hydron [cytosol] + potassium(1+) [periplasm]. potassium transport out via proton antiport (periplasm), encoded by FDFLGJJA_04206 or FDFLGJJA_00694 or FDFLGJJA_01942 or FDFLGJJA_01524.
- ATP(4-) [cytosol] + H2O [cytosol] + potassium(1+) [periplasm] → ADP(3-) [cytosol] + hydron [cytosol] + potassium(1+) [cytosol] + phosphate [cytosol]. Potassium ABC transporter (periplasm) (EC 3.6.3.10, 3.6.3.12), encoded by FDFLGJJA_01391 and FDFLGJJA_01390 and FDFLGJJA_01389.
- hydron [periplasm] + mercury(2+) [cytosol] → hydron [cytosol] + mercury(2+) [periplasm]. mercury (Hg+2) transport out via proton antiport (periplasm), encoded by FDFLGJJA_00033.
- hydron [periplasm] + sulfate [periplasm] → hydron [cytosol] + sulfate [cytosol]. sulfate transport in via proton symport (periplasm to cytoplasm), encoded by FDFLGJJA_03175.
- 4 copper(1+) + 4 hydron + dioxygen → 4 copper(2+) + 2 H2O in the periplasm. Cuprous Oxidase (Cu+1) (EC 1.16.3), encoded by FDFLGJJA_00772.
- copper(2+) [periplasm] → copper(2+) [cytosol]. copper transport in via permease (no H+), encoded by FDFLGJJA_03897.
- ATP(4-) [cytosol] + copper(2+) [cytosol] + H2O [cytosol] → ADP(3-) [cytosol] + copper(2+) [periplasm] + hydron [cytosol] + phosphate [cytosol]. Copper (Cu+2) ABC transporter (periplasm) (EC 3.6.3, 3.6.3.4), encoded by FDFLGJJA_04327.
- cobalt(2+) [cytosol] + hydron [periplasm] → cobalt(2+) [periplasm] + hydron [cytosol]. cobalt (Co+2) transport out via proton antiport (periplasm), encoded by FDFLGJJA_01435 or FDFLGJJA_00033.
- cobalt(2+) [periplasm] → cobalt(2+) [cytosol]. cobalt transport in via permease (no H+), encoded by FDFLGJJA_03897 or FDFLGJJA_04685.
- ATP(4-) [cytosol] + cobalt(2+) [cytosol] + H2O [cytosol] → ADP(3-) [cytosol] + cobalt(2+) [periplasm] + hydron [cytosol] + phosphate [cytosol]. Cobalt (Co+2) ABC transporter (periplasm), encoded by FDFLGJJA_04327.
- calcium(2+) [cytosol] + hydron [periplasm] → calcium(2+) [periplasm] + hydron [cytosol]. calcium (Ca+2) transport out via proton antiport (periplasm), encoded by FDFLGJJA_01942.
- hydron [periplasm] + nickel(2+) [cytosol] → hydron [cytosol] + nickel(2+) [periplasm]. nickle (Ni+2) transport out via proton antiport (periplasm), encoded by FDFLGJJA_00033 or FDFLGJJA_01435.
- ATP(4-) [cytosol] + H2O [cytosol] + nickel(2+) [periplasm] → ADP(3-) [cytosol] + hydron [cytosol] + nickel(2+) [cytosol] + phosphate [cytosol]. nickel transport via ABC system (uptake, periplasm) (EC 3.6.3.24), encoded by (FDFLGJJA_04339 and FDFLGJJA_04335 and FDFLGJJA_04338 and FDFLGJJA_04336 and FDFLGJJA_04337) or FDFLGJJA_00461.
- ATP(4-) [cytosol] + H2O [cytosol] + nickel(2+) [cytosol] → ADP(3-) [cytosol] + hydron [cytosol] + nickel(2+) [periplasm] + phosphate [cytosol]. Nickle (Ni+2) ABC transporter (periplasm) (EC 3.6.3.24), encoded by FDFLGJJA_04327.
- nickel(2+) [periplasm] → nickel(2+) [cytosol]. nickel (+2) transport in via permease (no H+), encoded by FDFLGJJA_04685.
- hydron [periplasm] + manganese(2+) [cytosol] → hydron [cytosol] + manganese(2+) [periplasm]. manganese (Mn+2) transport out via proton antiport (periplasm), encoded by FDFLGJJA_00033 or FDFLGJJA_01435.
- manganese(2+) [periplasm] → manganese(2+) [cytosol]. manganese transport in via permease (no H+), encoded by FDFLGJJA_03897.
- hydron [periplasm] + phosphate [periplasm] → hydron [cytosol] + phosphate [cytosol]. phosphate reversible transport via symport (periplasm), encoded by FDFLGJJA_04346 or FDFLGJJA_03842.
- nitrite [cytosol] + nitrate [periplasm] → nitrite [periplasm] + nitrate [cytosol]. nitrate transport in via nitrite antiport (periplasm), encoded by FDFLGJJA_01950 or FDFLGJJA_02218.
- enterobactin + 3 H2O → 3 N-(2,3-dihydroxybenzoyl)-L-serinate + 3 hydron in the cytosol. Enterochelin Esterase (EC 3.1.1), encoded by FDFLGJJA_01284.
- ATP(4-) [cytosol] + copper(1+) [cytosol] + H2O [cytosol] → ADP(3-) [cytosol] + copper(1+) [periplasm] + hydron [cytosol] + phosphate [cytosol]. Copper (Cu +1) ABC transporter (periplasm) (EC 3.6.3.54), encoded by FDFLGJJA_01207.
- ATP(4-) [cytosol] + H2O [cytosol] + mercury(2+) [cytosol] → ADP(3-) [cytosol] + hydron [cytosol] + mercury(2+) [periplasm] + phosphate [cytosol]. Mercury (Hg+2) ABC transporter (periplasm), encoded by FDFLGJJA_04327.
- silver(1+) [cytosol] + hydron [extracellular space] → silver(1+) [extracellular space] + hydron [cytosol]. silver transport out via proton antiport, encoded by FDFLGJJA_01260 and FDFLGJJA_01262 and FDFLGJJA_01261 and FDFLGJJA_01263.
- ammonium [periplasm] ⇌ ammonium [cytosol]. ammonia reversible transport (periplasm), encoded by FDFLGJJA_01174.
- ATP(4-) [cytosol] + H2O [cytosol] + phosphate [periplasm] → ADP(3-) [cytosol] + hydron [cytosol] + 2 phosphate [cytosol]. phosphate transport via ABC system (uptake, periplasm) (EC 3.6.3.27), encoded by FDFLGJJA_04596 and FDFLGJJA_04598 and FDFLGJJA_04599 and FDFLGJJA_04597.
- ATP(4-) [cytosol] + H2O [cytosol] + tungstate [periplasm] → ADP(3-) [cytosol] + hydron [cytosol] + phosphate [cytosol] + tungstate [cytosol]. tungstate transport via ABC system (periplasm) (EC 3.6.3.55), encoded by FDFLGJJA_01447 and FDFLGJJA_01448 and FDFLGJJA_01446.
- ATP(4-) [cytosol] + H2O [cytosol] + molybdate [periplasm] → ADP(3-) [cytosol] + hydron [cytosol] + molybdate [cytosol] + phosphate [cytosol]. molybdate transport via ABC system (periplasm) (EC 3.6.3.29), encoded by (FDFLGJJA_01447 and FDFLGJJA_01448 and FDFLGJJA_01446) or (FDFLGJJA_03183 and FDFLGJJA_03184 and FDFLGJJA_03185 and FDFLGJJA_00036) or (FDFLGJJA_03186 and FDFLGJJA_03183 and FDFLGJJA_03184 and FDFLGJJA_03185).
- ATP(4-) [cytosol] + H2O [cytosol] + magnesium(2+) [periplasm] → ADP(3-) [cytosol] + hydron [cytosol] + magnesium(2+) [cytosol] + phosphate [cytosol]. Magnesium (Mg+2) ABC transporter (ubtake, periplasm) (EC 3.6.3.2), encoded by FDFLGJJA_00461.
- magnesium(2+) [periplasm] → magnesium(2+) [cytosol]. magnesium (+2) transport in via diffusion, encoded by FDFLGJJA_04685.
- ATP(4-) [cytosol] + H2O [cytosol] + selenate [periplasm] → ADP(3-) [cytosol] + hydron [cytosol] + phosphate [cytosol] + selenate [cytosol]. selenatenate transport via ABC system (periplasm), encoded by (FDFLGJJA_03184 and FDFLGJJA_03183 and FDFLGJJA_03186 and FDFLGJJA_03185) or (FDFLGJJA_03184 and FDFLGJJA_03183 and FDFLGJJA_00036 and FDFLGJJA_03185).
- menaquinol-8 + selenate → H2O + menaquinone-8 + selenite(2-) in the cytosol. selenate reductase, encoded by FDFLGJJA_02292 and FDFLGJJA_02293 and FDFLGJJA_02291 and FDFLGJJA_02290.
- chloride [periplasm] → chloride [cytosol]. chloride ion transport in via diffusion (periplasm), encoded by FDFLGJJA_02295.
- phosphate [cytosol] → phosphate [periplasm]. phosphate export via facillated diffusion (periplasm), encoded by FDFLGJJA_00148.
- acetyl-CoA(4-) + (aminomethyl)phosphonate(1-) → (acetamidomethyl)phosphonate(1-) + coenzyme A(4-) in the cytosol. aminoalkylphosphonate N-acetyltransferase, encoded by FDFLGJJA_00243.
- ATP(4-) [cytosol] + H2O [cytosol] + selenite(2-) [periplasm] → ADP(3-) [cytosol] + hydron [cytosol] + phosphate [cytosol] + selenite(2-) [cytosol]. selenite ABC transporter (periplasm), encoded by (FDFLGJJA_03184 and FDFLGJJA_03183 and FDFLGJJA_03186 and FDFLGJJA_03185) or (FDFLGJJA_03184 and FDFLGJJA_03183 and FDFLGJJA_00036 and FDFLGJJA_03185).
- dioxygen [periplasm] ⇌ dioxygen [cytosol]. o2 transport via diffusion (periplasm), spontaneous (no gene).
- hydrogen sulfide + 2 dioxygen → 2 hydron + sulfate in the cytosol. Hydrogen sulfide oxidation, no gene assigned.
- nitric oxide [periplasm] ⇌ nitric oxide [cytosol]. NO transport (diffusion), spontaneous (no gene).
- dinitrogen oxide [periplasm] ⇌ dinitrogen oxide [cytosol]. nitrious oxide transport (diffusion), spontaneous (no gene).
- sulfur dioxide [periplasm] ⇌ sulfur dioxide [cytosol]. SO2 transport via diffusion (periplasm), spontaneous (no gene).

Genes: FDFLGJJA_03184, FDFLGJJA_03185, FDFLGJJA_03183, FDFLGJJA_03186, FDFLGJJA_01447, FDFLGJJA_01448, FDFLGJJA_01446, FDFLGJJA_00036, FDFLGJJA_04737, FDFLGJJA_02097, FDFLGJJA_04144, FDFLGJJA_01976, FDFLGJJA_04618, FDFLGJJA_04259, FDFLGJJA_01284, FDFLGJJA_03893, FDFLGJJA_01207, FDFLGJJA_04327, FDFLGJJA_00772, FDFLGJJA_04191, FDFLGJJA_01260, FDFLGJJA_01262, FDFLGJJA_01261, FDFLGJJA_01263, FDFLGJJA_00033, FDFLGJJA_01435, FDFLGJJA_02584, FDFLGJJA_02583, FDFLGJJA_02582, FDFLGJJA_03154, FDFLGJJA_01391, FDFLGJJA_01390, FDFLGJJA_01389, FDFLGJJA_01907, FDFLGJJA_00669, FDFLGJJA_01174, FDFLGJJA_01950, FDFLGJJA_04223, FDFLGJJA_02218, FDFLGJJA_04596, FDFLGJJA_04598, FDFLGJJA_04599, FDFLGJJA_04597, FDFLGJJA_04339, FDFLGJJA_04335, FDFLGJJA_04338, FDFLGJJA_04336, FDFLGJJA_04337, FDFLGJJA_00461, FDFLGJJA_03235, FDFLGJJA_04206, FDFLGJJA_00694, FDFLGJJA_01942, FDFLGJJA_01524, FDFLGJJA_03175, FDFLGJJA_03897, FDFLGJJA_04685, FDFLGJJA_04052, FDFLGJJA_00804, FDFLGJJA_02292, FDFLGJJA_02293, FDFLGJJA_02291, FDFLGJJA_02290, FDFLGJJA_04346, FDFLGJJA_03842, FDFLGJJA_02295, FDFLGJJA_00148, FDFLGJJA_00243